Pathway: Metabolic pathways - Leclercia sp. LSNIH3 (part 10 of 10)
KEGG pathway leh01100
Organism: Leclercia sp. LSNIH3 (Prokaryotes > Bacteria > Enterobacteria > Leclercia)
Derived from the reference map by orthology, which does not show that the pathway is active here.

## Further reactions
* Nicotinamide D-ribonucleotide <=> NAD+. ATP + Nicotinamide D-ribonucleotide <=> Diphosphate + NAD+ (R00137, EC 2.7.7.1, 2.7.7.18). Catalysed by nicotinate-nucleotide adenylyltransferase: C3F35_05410; HTH-type transcriptional regulator, transcriptional repressor of NAD biosynthesis genes: C3F35_08480.
* Nicotinamide D-ribonucleotide <=> Nicotinate D-ribonucleotide. Nicotinamide D-ribonucleotide + H2O <=> Nicotinate D-ribonucleotide + Ammonia (R02322, EC 3.5.1.42). Catalysed by nicotinamide-nucleotide amidase: C3F35_16685.
* Nicotinamide-beta-riboside <=> Nicotinamide D-ribonucleotide. ATP + Nicotinamide-beta-riboside <=> ADP + Nicotinamide D-ribonucleotide (R02324, EC 2.7.1.22). Catalysed by HTH-type transcriptional regulator, transcriptional repressor of NAD biosynthesis genes: C3F35_08480.
* L-Rhamnose <=> L-Rhamnulose (R02437, EC 5.3.1.14). Catalysed by L-rhamnose isomerase: rhaA (C3F35_12200).
* L-Rhamnulose <=> L-Rhamnulose 1-phosphate. ATP + L-Rhamnulose <=> ADP + L-Rhamnulose 1-phosphate (R03014, EC 2.7.1.5). Catalysed by rhamnulokinase: C3F35_12205.
* L-Rhamnulose 1-phosphate <=> Glycerone phosphate. L-Rhamnulose 1-phosphate <=> Glycerone phosphate + (S)-Lactaldehyde (R02263, EC 4.1.2.19). Catalysed by rhamnulose-1-phosphate aldolase: C3F35_12195.
* Deoxycytidine <=> Deoxyuridine. Deoxycytidine + H2O <=> Deoxyuridine + Ammonia (R02485, EC 3.5.4.5). Catalysed by cytidine deaminase: C3F35_19425.
* Deoxyuridine <=> dUMP. ATP + Deoxyuridine <=> ADP + dUMP (R02099, EC 2.7.1.21). Catalysed by thymidine kinase: C3F35_21625.
* Deoxyuridine <=> dUMP. dUMP + H2O <=> Deoxyuridine + Orthophosphate (R02102, EC 3.1.3.5, 3.1.3.89, 3.1.3.-). Catalysed by 5'-nucleotidase: C3F35_05280; 5'/3'-nucleotidase: C3F35_16565; 5'-deoxynucleotidase: C3F35_18950; pyrimidine 5'-nucleotidase: C3F35_08560; 5'-nucleotidase / UDP-sugar diphosphatase: ushA.
* Deoxyuridine <=> Uracil. Deoxyuridine + Orthophosphate <=> Uracil + 2-Deoxy-D-ribose 1-phosphate (R02484, EC 2.4.2.3, 2.4.2.4, 2.4.2.1). Catalysed by uridine phosphorylase: C3F35_12845; thymidine phosphorylase: deoA; purine-nucleoside phosphorylase: deoD.
* (R)-Lactaldehyde <=> Methylglyoxal. (R)-Lactaldehyde + NAD+ <=> Methylglyoxal + NADH + H+ (R02527, EC 1.1.1.79). Catalysed by glyoxylate/hydroxypyruvate reductase: C3F35_03045.
* (R)-S-Lactoylglutathione <=> Methylglyoxal. (R)-S-Lactoylglutathione <=> Glutathione + Methylglyoxal (R02530, EC 4.4.1.5). Catalysed by lactoylglutathione lyase: C3F35_01615, C3F35_09030.
* Mannitol <=> D-Mannitol 1-phosphate. Protein N(pi)-phospho-L-histidine + Mannitol <=> Protein histidine + D-Mannitol 1-phosphate (R02704, EC 2.7.1.197). Catalysed by mannitol PTS system EIICBA or EIICB component: C3F35_11005.
* beta-D-Fructose 6-phosphate <=> alpha-D-Glucose 6-phosphate. alpha-D-Glucose 6-phosphate <=> beta-D-Fructose 6-phosphate (R02740, EC 5.3.1.9). Catalysed by glucose-6-phosphate isomerase: C3F35_10450.
* 2-Deoxy-D-ribose 1-phosphate <=> 2-Deoxy-D-ribose 5-phosphate (R02749, EC 5.4.2.7). Catalysed by phosphopentomutase: deoB.
* 2-Deoxy-D-ribose 5-phosphate <=> D-Glyceraldehyde 3-phosphate. 2-Deoxy-D-ribose 5-phosphate <=> D-Glyceraldehyde 3-phosphate + Acetaldehyde (R01066, EC 4.1.2.4). Catalysed by deoxyribose-phosphate aldolase: C3F35_08520.
* 2-Deoxy-D-ribose 5-phosphate <=> Deoxyribose. 2-Deoxy-D-ribose 5-phosphate + ADP <=> Deoxyribose + ATP (R02750, EC 2.7.1.15, 2.7.1.229). Catalysed by ribokinase: C3F35_11850; deoxyribokinase: rbsK (C3F35_11425).
* 3-Oxoacyl-[acyl-carrier protein] <=> (3R)-3-Hydroxyacyl-[acyl-carrier protein]. (3R)-3-Hydroxyacyl-[acyl-carrier protein] + NADP+ <=> 3-Oxoacyl-[acyl-carrier protein] + NADPH + H+ (R02767, EC 1.1.1.100). Catalysed by 3-oxoacyl-[acyl-carrier protein] reductase: C3F35_02740, C3F35_05590, C3F35_13130, C3F35_18075, C3F35_21255.
* (3R)-3-Hydroxyacyl-[acyl-carrier protein] <=> trans-2,3-Dehydroacyl-[acyl-carrier protein]. (3R)-3-Hydroxyacyl-[acyl-carrier protein] <=> trans-2,3-Dehydroacyl-[acyl-carrier protein] + H2O (R10208, EC 4.2.1.59). Catalysed by 3-hydroxyacyl-[acyl-carrier protein] dehydratase / trans-2-decenoyl-[acyl-carrier protein] isomerase: C3F35_03725; 3-hydroxyacyl-[acyl-carrier-protein] dehydratase: fabZ.
* UDP-N-acetylmuramoyl-L-alanine <=> UDP-N-acetylmuramoyl-L-alanyl-D-glutamate. ATP + UDP-N-acetylmuramoyl-L-alanine + D-Glutamate <=> ADP + Orthophosphate + UDP-N-acetylmuramoyl-L-alanyl-D-glutamate (R02783, EC 6.3.2.9). Catalysed by UDP-N-acetylmuramoylalanine--D-glutamate ligase: C3F35_08040.
* UDP-N-acetylmuramoyl-L-alanyl-gamma-D-glutamyl-L-lysine <=> UDPMurNAc(oyl-L-Ala-D-gamma-Glu-L-Lys-D-Ala-D-Ala). ATP + UDP-N-acetylmuramoyl-L-alanyl-gamma-D-glutamyl-L-lysine + D-Alanyl-D-alanine <=> ADP + Orthophosphate + UDPMurNAc(oyl-L-Ala-D-gamma-Glu-L-Lys-D-Ala-D-Ala) (R04573, EC 6.3.2.10). Catalysed by UDP-N-acetylmuramoyl-tripeptide--D-alanyl-D-alanine ligase: C3F35_08050.
* UDPMurNAc(oyl-L-Ala-D-gamma-Glu-L-Lys-D-Ala-D-Ala) <=> MurAc(oyl-L-Ala-D-gamma-Glu-L-Lys-D-Ala-D-Ala)-diphospho-undecaprenol. UDPMurNAc(oyl-L-Ala-D-gamma-Glu-L-Lys-D-Ala-D-Ala) + di-trans,poly-cis-Undecaprenyl phosphate <=> UMP + MurAc(oyl-L-Ala-D-gamma-Glu-L-Lys-D-Ala-D-Ala)-diphospho-undecaprenol (R05629, EC 2.7.8.13). Catalysed by phospho-N-acetylmuramoyl-pentapeptide-transferase: C3F35_08045.
* MurAc(oyl-L-Ala-D-gamma-Glu-L-Lys-D-Ala-D-Ala)-diphospho-undecaprenol <=> Undecaprenyl-diphospho-N-acetylmuramoyl-(N-acetylglucosamine)-L-alanyl-gamma-D-glutamyl-L-lysyl-D-alanyl-D-alanine. MurAc(oyl-L-Ala-D-gamma-Glu-L-Lys-D-Ala-D-Ala)-diphospho-undecaprenol + UDP-N-acetyl-alpha-D-glucosamine <=> Undecaprenyl-diphospho-N-acetylmuramoyl-(N-acetylglucosamine)-L-alanyl-gamma-D-glutamyl-L-lysyl-D-alanyl-D-alanine + UDP (R05662, EC 2.4.1.227). Catalysed by UDP-N-acetylglucosamine--N-acetylmuramyl-(pentapeptide) pyrophosphoryl-undecaprenol N-acetylglucosamine transferase: murG.
* XTP <=> Xanthosine 5'-phosphate. XTP + H2O <=> Xanthosine 5'-phosphate + Diphosphate (R02720, EC 3.6.1.66). Catalysed by XTP/dITP diphosphohydrolase: C3F35_15720.
* Pantetheine <=> Pantetheine 4'-phosphate. ATP + Pantetheine <=> ADP + Pantetheine 4'-phosphate (R02971, EC 2.7.1.33). Catalysed by type I pantothenate kinase: C3F35_10720.
* 3-Mercaptolactate <=> Mercaptopyruvate. 3-Mercaptolactate + NAD+ <=> Mercaptopyruvate + NADH + H+ (R03104, EC 1.1.1.27). Catalysed by L-lactate dehydrogenase: C3F35_00650.
* UDP-N-acetylmuramoyl-L-alanine <=> UDP-N-acetylmuramate. ATP + UDP-N-acetylmuramate + L-Alanine <=> ADP + Orthophosphate + UDP-N-acetylmuramoyl-L-alanine (R03193, EC 6.3.2.8). Catalysed by UDP-N-acetylmuramate--alanine ligase: C3F35_08025.
* O-Acetyl-L-homoserine <=> L-Cystathionine. O-Acetyl-L-homoserine + L-Cysteine <=> L-Cystathionine + Acetate (R03217, EC 2.5.1.48). Catalysed by cystathionine gamma-synthase: C3F35_12375.
* 4-Trimethylammoniobutanal <=> 4-Trimethylammoniobutanoate. 4-Trimethylammoniobutanal + NAD+ + H2O <=> 4-Trimethylammoniobutanoate + NADH + H+ (R03283, EC 1.2.1.3). Catalysed by aldehyde dehydrogenase (NAD+): C3F35_08955.
* 3-Hydroxyphenylacetate <=> 3,4-Dihydroxyphenylacetate. 3-Hydroxyphenylacetate + Oxygen + NADH + H+ <=> 3,4-Dihydroxyphenylacetate + NAD+ + H2O (R03299, EC 1.14.14.9). Catalysed by 4-hydroxyphenylacetate 3-monooxygenase: hpaB; flavin reductase (NADH): hpaC.
* 2-Carboxy-2,5-dihydro-5-oxofuran-2-acetate <=> 2-Oxo-2,3-dihydrofuran-5-acetate. 2-Carboxy-2,5-dihydro-5-oxofuran-2-acetate <=> 2-Oxo-2,3-dihydrofuran-5-acetate + CO2 (R03470, EC 4.1.1.44). Catalysed by 4-carboxymuconolactone decarboxylase: C3F35_03400.
* 2',3'-Cyclic AMP <=> 3'-AMP. 2',3'-Cyclic AMP + H2O <=> 3'-AMP (R03537, EC 3.1.4.16). Catalysed by 2',3'-cyclic-nucleotide 2'-phosphodiesterase / 3'-nucleotidase: cpdB (C3F35_09505).
* 3'-AMP <=> Adenosine. 3'-AMP + H2O <=> Adenosine + Orthophosphate (R01562, EC 3.1.3.6). Catalysed by 2',3'-cyclic-nucleotide 2'-phosphodiesterase / 3'-nucleotidase: cpdB; 5'/3'-nucleotidase: C3F35_16565.
* 2',3'-Cyclic UMP <=> 3'-UMP. 2',3'-Cyclic UMP + H2O <=> 3'-UMP (R03538, EC 3.1.4.16). Catalysed by 2',3'-cyclic-nucleotide 2'-phosphodiesterase / 3'-nucleotidase: cpdB.
* 3'-UMP <=> Uridine. 3'-UMP + H2O <=> Uridine + Orthophosphate (R01877, EC 3.1.3.6). Catalysed by 2',3'-cyclic-nucleotide 2'-phosphodiesterase / 3'-nucleotidase: cpdB; 5'/3'-nucleotidase: C3F35_16565.
* Carbamate <=> Carbamoyl phosphate. ATP + Carbamate <=> ADP + Carbamoyl phosphate (R01395, EC 2.7.2.2, 6.3.5.5). Catalysed by carbamate kinase: C3F35_17000; carbamoyl-phosphate synthase large subunit: carB, C3F35_20360; carbamoyl-phosphate synthase small subunit: C3F35_08275.
* D-Allulose 6-phosphate <=> D-Fructose 6-phosphate (R09031, EC 5.1.3.-). Catalysed by D-allulose-6-phosphate 3-epimerase: C3F35_03525.
* L-Selenocysteine <=> L-Alanine + Hydrogen selenide. L-Selenocysteine + Reduced acceptor <=> Hydrogen selenide + L-Alanine + Acceptor (R03599, EC 4.4.1.16). Catalysed by cysteine desulfurase / selenocysteine lyase: C3F35_01855.
* Hydrogen selenide <=> Selenophosphoric acid. ATP + Hydrogen selenide + H2O <=> AMP + Selenophosphoric acid + Orthophosphate (R03595, EC 2.7.9.3). Catalysed by selenide, water dikinase: C3F35_02275.
* Selenophosphoric acid <=> L-Selenocysteinyl-tRNA(Sec). L-Seryl-tRNA(Sec) + Selenophosphoric acid <=> L-Selenocysteinyl-tRNA(Sec) + Orthophosphate (R08219, EC 2.9.1.1). Catalysed by L-seryl-tRNA(Ser) seleniumtransferase: C3F35_09350, C3F35_10985.
* Linoleate <=> Phosphatidylcholine. Phosphatidylcholine + H2O <=> 1-Acyl-sn-glycero-3-phosphocholine + Linoleate (R07064, EC 3.1.1.4). Catalysed by phospholipase A1/A2: C3F35_12795.
* Glutaminyl-tRNA <=> L-Glutamine. ATP + L-Glutamine + tRNA(Gln) <=> AMP + Diphosphate + Glutaminyl-tRNA (R03652, EC 6.1.1.18). Catalysed by glutaminyl-tRNA synthetase: C3F35_05255.
* Aminoacetone <=> Methylglyoxal. Aminoacetone + H2O + Oxygen <=> Methylglyoxal + Ammonia + Hydrogen peroxide (R02529, EC 1.4.3.21). Catalysed by primary-amine oxidase: C3F35_22295.
* Phylloquinone <=> Phylloquinol. Phylloquinone + NADH + H+ <=> Phylloquinol + NAD+ (R03816, EC 1.6.5.2). Catalysed by NAD(P)H dehydrogenase (quinone): C3F35_00280; NAD(P)H dehydrogenase (quinone): C3F35_03210; NAD(P)H dehydrogenase (quinone): C3F35_09575.
* 2',3'-Cyclic CMP <=> 3'-CMP. 2',3'-Cyclic CMP + H2O <=> 3'-CMP (R03929, EC 3.1.4.16). Catalysed by 2',3'-cyclic-nucleotide 2'-phosphodiesterase / 3'-nucleotidase: cpdB.
* 3'-CMP <=> Cytidine. 3'-CMP + H2O <=> Cytidine + Orthophosphate (R02370, EC 3.1.3.6). Catalysed by 2',3'-cyclic-nucleotide 2'-phosphodiesterase / 3'-nucleotidase: cpdB; 5'/3'-nucleotidase: C3F35_16565.
* 3-Hydroxyisovaleryl-CoA <=> 3-Methylcrotonyl-CoA. 3-Hydroxyisovaleryl-CoA <=> 3-Methylcrotonyl-CoA + H2O (R04137, EC 4.2.1.17). Catalysed by enoyl-CoA hydratase: C3F35_22330; 3-hydroxyacyl-CoA dehydrogenase / enoyl-CoA hydratase / 3-hydroxybutyryl-CoA epimerase: fadJ; 3-hydroxyacyl-CoA dehydrogenase / enoyl-CoA hydratase / 3-hydroxybutyryl-CoA epimerase / enoyl-CoA isomerase: fadB.
* Globoside <=> alpha-D-Galactosyl-(1->4)-beta-D-galactosyl-(1->4)-beta-D-glucosyl-(1<->1)-ceramide. alpha-D-Galactosyl-(1->4)-beta-D-galactosyl-(1->4)-beta-D-glucosyl-(1<->1)-ceramide + N-Acetyl-D-galactosamine <=> Globoside + H2O (R04184, EC 3.2.1.52). Catalysed by hexosaminidase: C3F35_09285.
* alpha-D-Galactosyl-(1->4)-beta-D-galactosyl-(1->4)-beta-D-glucosyl-(1<->1)-ceramide <=> Lactosylceramide. alpha-D-Galactosyl-(1->4)-beta-D-galactosyl-(1->4)-beta-D-glucosyl-(1<->1)-ceramide + H2O <=> D-Galactose + Lactosylceramide (R03618, EC 3.2.1.22). Catalysed by alpha-galactosidase: C3F35_12155.
* (2S,3S)-3-Hydroxy-2-methylbutanoyl-CoA <=> 2-Methylacetoacetyl-CoA. (2S,3S)-3-Hydroxy-2-methylbutanoyl-CoA + NAD+ <=> 2-Methylacetoacetyl-CoA + NADH + H+ (R04203, EC 1.1.1.35). Catalysed by 3-hydroxyacyl-CoA dehydrogenase / enoyl-CoA hydratase / 3-hydroxybutyryl-CoA epimerase: fadJ; 3-hydroxyacyl-CoA dehydrogenase / enoyl-CoA hydratase / 3-hydroxybutyryl-CoA epimerase / enoyl-CoA isomerase: fadB.
* (2S,3S)-3-Hydroxy-2-methylbutanoyl-CoA <=> 2-Methylbut-2-enoyl-CoA. (2S,3S)-3-Hydroxy-2-methylbutanoyl-CoA <=> 2-Methylbut-2-enoyl-CoA + H2O (R04204, EC 4.2.1.17). Catalysed by enoyl-CoA hydratase: C3F35_22330; 3-hydroxyacyl-CoA dehydrogenase / enoyl-CoA hydratase / 3-hydroxybutyryl-CoA epimerase: fadJ; 3-hydroxyacyl-CoA dehydrogenase / enoyl-CoA hydratase / 3-hydroxybutyryl-CoA epimerase / enoyl-CoA isomerase: fadB.
* N-Acetyl-D-galactosaminyl-(N-acetylneuraminyl)-D-galactosyl-D-glucosylceramide <=> GM3. N-Acetyl-D-galactosaminyl-(N-acetylneuraminyl)-D-galactosyl-D-glucosylceramide + H2O <=> GM3 + N-Acetyl-D-galactosamine (R04586, EC 3.2.1.52). Catalysed by hexosaminidase: C3F35_09285.
* 5-Hydroxyindoleacetaldehyde <=> 5-Hydroxyindoleacetate. 5-Hydroxyindoleacetaldehyde + NAD+ + H2O <=> 5-Hydroxyindoleacetate + H+ + NADH (R04903, EC 1.2.1.3). Catalysed by aldehyde dehydrogenase (NAD+): C3F35_08955.
* L-Selenocysteine <=> L-Selenocystathionine. O-Phosphorylhomoserine + L-Selenocysteine <=> L-Selenocystathionine + Orthophosphate (R04944, EC 2.5.1.48). Catalysed by cystathionine gamma-synthase: C3F35_12375.
* L-Selenocystathionine <=> Selenohomocysteine. L-Selenocystathionine + H2O <=> Selenohomocysteine + Ammonia + Pyruvate (R04941, EC 4.4.1.13). Catalysed by cysteine-S-conjugate beta-lyase: C3F35_15475; cysteine-S-conjugate beta-lyase: C3F35_01455.
* Selenohomocysteine <=> L-Selenomethionine. Selenohomocysteine + 5-Methyltetrahydropteroyltri-L-glutamate <=> L-Selenomethionine + Tetrahydropteroyltri-L-glutamate (R09365, EC 2.1.1.13, 2.1.1.14). Catalysed by 5-methyltetrahydrofolate--homocysteine methyltransferase: C3F35_10495; 5-methyltetrahydropteroyltriglutamate--homocysteine methyltransferase: C3F35_12835, C3F35_22720.
* L-Selenomethionine <=> Selenomethionyl-tRNA(Met). ATP + L-Selenomethionine + tRNA(Met) <=> AMP + Diphosphate + Selenomethionyl-tRNA(Met) (R04773, EC 6.1.1.10). Catalysed by methionyl-tRNA synthetase: metG (C3F35_19560).
* L-Selenocysteine <=> L-Selenocystathionine. O-Succinyl-L-homoserine + L-Selenocysteine <=> L-Selenocystathionine + Succinate (R04946, EC 2.5.1.48). Catalysed by cystathionine gamma-synthase: C3F35_12375.
* GA2 <=> Lactosylceramide. GA2 + H2O <=> Lactosylceramide + N-Acetyl-D-galactosamine (R03492, EC 3.2.1.52). Catalysed by hexosaminidase: C3F35_09285.
* 2',3'-Cyclic GMP <=> Guanosine 3'-phosphate. 2',3'-Cyclic GMP + H2O <=> Guanosine 3'-phosphate (R05135, EC 3.1.4.16). Catalysed by 2',3'-cyclic-nucleotide 2'-phosphodiesterase / 3'-nucleotidase: cpdB.
* Guanosine 3'-phosphate <=> Guanosine. Guanosine 3'-phosphate + H2O <=> Guanosine + Orthophosphate (R02148, EC 3.1.3.6). Catalysed by 2',3'-cyclic-nucleotide 2'-phosphodiesterase / 3'-nucleotidase: cpdB; 5'/3'-nucleotidase: C3F35_16565.
* trans-3-Chloroacrylic acid <=> trans-3-Chloroallyl aldehyde. trans-3-Chloroallyl aldehyde + H2O <=> trans-3-Chloroacrylic acid + 2 H+ (R05237, EC 1.2.1.3). Catalysed by aldehyde dehydrogenase (NAD+): C3F35_08955.
* trans-3-Chloroallyl aldehyde <=> trans-3-Chloro-2-propene-1-ol. trans-3-Chloro-2-propene-1-ol + NAD+ <=> trans-3-Chloroallyl aldehyde + NADH + H+ (R05233, EC 1.1.1.1). Catalysed by alcohol dehydrogenase: C3F35_22665; S-(hydroxymethyl)glutathione dehydrogenase / alcohol dehydrogenase: C3F35_22765, C3F35_25395; acetaldehyde dehydrogenase / alcohol dehydrogenase: C3F35_21630; alcohol dehydrogenase, propanol-preferring: C3F35_00330; alcohol dehydrogenase: fucO.
* cis-3-Chloroacrylic acid <=> cis-3-Chloroallyl aldehyde. cis-3-Chloroallyl aldehyde + H2O <=> cis-3-Chloroacrylic acid + 2 H+ (R05238, EC 1.2.1.3). Catalysed by aldehyde dehydrogenase (NAD+): C3F35_08955.
* cis-3-Chloroallyl aldehyde <=> cis-3-Chloro-2-propene-1-ol. cis-3-Chloro-2-propene-1-ol + NAD+ <=> cis-3-Chloroallyl aldehyde + NADH + H+ (R05234, EC 1.1.1.1). Catalysed by alcohol dehydrogenase: C3F35_22665; S-(hydroxymethyl)glutathione dehydrogenase / alcohol dehydrogenase: C3F35_22765, C3F35_25395; acetaldehyde dehydrogenase / alcohol dehydrogenase: C3F35_21630; alcohol dehydrogenase, propanol-preferring: C3F35_00330; alcohol dehydrogenase: fucO.
* Chloroacetic acid <=> Chloroacetaldehyde. Chloroacetaldehyde + NAD+ + H2O <=> Chloroacetic acid + NADH + H+ (R05286, EC 1.2.1.3). Catalysed by aldehyde dehydrogenase (NAD+): C3F35_08955.
* cis-2-Chloro-4-carboxymethylenebut-2-en-1,4-olide <=> 2-Chloromaleylacetate. cis-2-Chloro-4-carboxymethylenebut-2-en-1,4-olide + H2O <=> 2-Chloromaleylacetate (R05511, EC 3.1.1.45). Catalysed by carboxymethylenebutenolidase: C3F35_12840.
* D-Arabitol <=> D-Xylulose. D-Arabitol + NAD+ <=> D-Xylulose + NADH + H+ (R05604, EC 1.1.1.11). Catalysed by D-arabinitol 4-dehydrogenase: C3F35_19645.
* D-Galactarate <=> 5-Dehydro-4-deoxy-D-glucarate. D-Galactarate <=> 5-Dehydro-4-deoxy-D-glucarate + H2O (R05608, EC 4.2.1.42). Catalysed by galactarate dehydratase: garD (C3F35_14850).
* Reduced riboflavin <=> Riboflavin. Reduced riboflavin + NADP+ <=> Riboflavin + NADPH + H+ (R05707, EC 1.5.1.41). Catalysed by NAD(P)H-flavin reductase: C3F35_12900.
* L-Allothreonine <=> Glycine. L-Allothreonine <=> Glycine + Acetaldehyde (R06171, EC 4.1.2.48). Catalysed by threonine aldolase: C3F35_04125.
* 1-(1-Alkenyl)-sn-glycero-3-phosphoethanolamine <=> O-1-Alk-1-enyl-2-acyl-sn-glycero-3-phosphoethanolamine. O-1-Alk-1-enyl-2-acyl-sn-glycero-3-phosphoethanolamine + H2O <=> 1-(1-Alkenyl)-sn-glycero-3-phosphoethanolamine + Carboxylate (R07379, EC 3.1.1.4). Catalysed by phospholipase A1/A2: C3F35_12795.
* (R)-Lipoate <=> Lipoyl-AMP. ATP + (R)-Lipoate <=> Diphosphate + Lipoyl-AMP (R07770, EC 6.3.1.20). Catalysed by lipoate---protein ligase: lplA.
* 4-Fluorocatechol <=> 3-Fluoro-cis,cis-muconate. 4-Fluorocatechol + Oxygen <=> 3-Fluoro-cis,cis-muconate (R08115, EC 1.13.11.1). Catalysed by catechol 1,2-dioxygenase: catA.
* 3-Fluoro-cis,cis-muconate <=> 4-Fluoromuconolactone (R08116, EC 5.5.1.1). Catalysed by muconate cycloisomerase: C3F35_21290.
* 4-Fluoromuconolactone <=> 2-Maleylacetate. 4-Fluoromuconolactone + H2O <=> 2-Maleylacetate + Hydrofluoric acid (R08121, EC 3.1.1.45). Catalysed by carboxymethylenebutenolidase: C3F35_12840.
* FADH2 <=> FAD. FADH2 + NAD+ <=> FAD + NADH + H+ (R09748, EC 1.5.1.36). Catalysed by flavin reductase (NADH): hpaC.
* Reduced riboflavin <=> Riboflavin. Reduced riboflavin + NAD+ <=> Riboflavin + NADH + H+ (R09750, EC 1.5.1.36, 1.5.1.41). Catalysed by flavin reductase (NADH): hpaC; NAD(P)H-flavin reductase: C3F35_12900.
* Linamarin <=> Acetone cyanohydrin. Linamarin + H2O <=> Acetone cyanohydrin + beta-D-Glucose (R10040, EC 3.2.1.21). Catalysed by beta-glucosidase: C3F35_19510.
* Biotin sulfoxide <=> Biotin. Biotin sulfoxide + NADPH + H+ <=> Biotin + NADP+ + H2O (R10127, EC 1.-.-.-). Catalysed by biotin/methionine sulfoxide reductase: C3F35_10800.
* Maltose 6'-phosphate <=> Maltose. Maltose 6'-phosphate + H2O <=> Maltose + Orthophosphate (R10486, EC 3.1.3.90). Catalysed by maltose 6'-phosphate phosphatase: C3F35_24445.
* Propane-1,2-diol <=> Hydroxyacetone. Propane-1,2-diol + NAD+ <=> Hydroxyacetone + NADH + H+ (R10717, EC 1.1.1.6). Catalysed by glycerol dehydrogenase: gldA.
* L-Allothreonine <=> L-2-Amino-3-oxobutanoic acid. L-Allothreonine + NADP+ <=> L-2-Amino-3-oxobutanoic acid + NADPH + H+ (R10851, EC 1.1.1.381). Catalysed by 3-hydroxy acid dehydrogenase / malonic semialdehyde reductase: C3F35_00840.
* (S)-2-Aminobutanoate <=> 2-Oxobutanoate. (S)-2-Aminobutanoate + 2-Oxoglutarate <=> 2-Oxobutanoate + L-Glutamate (R10991, EC 2.6.1.42). Catalysed by branched-chain amino acid aminotransferase: C3F35_12570.
* (S)-2-Aminobutanoate <=> gamma-L-Glutamyl-L-2-aminobutyrate. ATP + L-Glutamate + (S)-2-Aminobutanoate <=> ADP + Orthophosphate + gamma-L-Glutamyl-L-2-aminobutyrate (R10993, EC 6.3.2.2). Catalysed by glutamate---cysteine ligase: gshA.
* gamma-L-Glutamyl-L-2-aminobutyrate <=> Ophthalmate. ATP + gamma-L-Glutamyl-L-2-aminobutyrate + Glycine <=> ADP + Orthophosphate + Ophthalmate (R10994, EC 6.3.2.3). Catalysed by glutathione synthase: C3F35_15760.
* (R)-Lipoate <=> Enzyme N6-(lipoyl)lysine. ATP + (R)-Lipoate + [Lipoyl-carrier protein]-L-lysine <=> Protein N6-(lipoyl)lysine + AMP + Diphosphate (R11143, EC 6.3.1.20). Catalysed by lipoate---protein ligase: lplA.
* H. pylori KDO2-lipid IVA <=> Stearoyl-KDO2-lipid IVA. Octadecanoyl-[acyl-carrier protein] + H. pylori KDO2-lipid IVA <=> Stearoyl-KDO2-lipid IVA + Acyl-carrier protein (R12193, EC 2.3.1.-). Catalysed by Kdo2-lipid IVA lauroyltransferase/acyltransferase: C3F35_02940.
* Acyl-[acyl-carrier protein] <=> Acyl phosphate. Acyl-[acyl-carrier protein] + Orthophosphate <=> Acyl phosphate + Acyl-carrier protein (R12240, EC 2.3.1.274). Catalysed by phosphate acyltransferase: C3F35_02755.
* (R)-Lipoate <=> Lipoylprotein. ATP + (R)-Lipoate + Glycine cleavage system H <=> Lipoylprotein + AMP + Diphosphate (R12433, EC 6.3.1.20). Catalysed by lipoate---protein ligase: lplA.
* Dihydrolipoate <=> Dihydrolipoyl-AMP. ATP + Dihydrolipoate <=> Dihydrolipoyl-AMP + Diphosphate (R12434). Catalysed by lipoate---protein ligase: lplA.
* Daidzin <=> Daidzein. Daidzin + H2O <=> Daidzein + beta-D-Glucose (R13051, EC 3.2.1.21). Catalysed by beta-glucosidase: C3F35_19510.
* Acyl-[acyl-carrier protein] + Malonyl-[acyl-carrier protein] <=> 3-Oxoacyl-[acyl-carrier protein] + CO2 + Acyl-carrier protein (R02768, EC 2.3.1.179, 2.3.1.41). Catalysed by 3-oxoacyl-[acyl-carrier-protein] synthase I: C3F35_13140, C3F35_18795; 3-oxoacyl-[acyl-carrier-protein] synthase II: C3F35_02730, C3F35_13125.

## Other genes on the map
* C3F35_05050: cytochrome bd-I oxidase subunit CydX [K00424; EC 7.1.1.7]
* C3F35_11780: F0F1 ATP synthase subunit A [K02108]
* C3F35_11770: ATP synthase subunit B [K02109]
* C3F35_11775: ATP synthase subunit C [K02110]
* atpA (C3F35_11760): F0F1 ATP synthase subunit alpha [K02111; EC 7.1.2.2, 7.2.2.1]
* atpD (C3F35_11750): F0F1 ATP synthase subunit beta [K02112; EC 7.1.2.2, 7.2.2.1]
* C3F35_11765: F0F1 ATP synthase subunit delta [K02113]
* atpC (C3F35_11745): ATP synthase epsilon chain [K02114]
* C3F35_11755: F0F1 ATP synthase subunit gamma [K02115]
* C3F35_06605: cytochrome o ubiquinol oxidase subunit III [K02299]
* C3F35_06610: cytochrome o ubiquinol oxidase subunit IV [K02300]
* C3F35_05265: glucosamine-6-phosphate deaminase [K02564; EC 3.5.99.6]
* C3F35_11110: lipopolysaccharide heptosyltransferase RfaC [K02841; EC 2.4.99.23]
* C3F35_11105: ADP-heptose--LPS heptosyltransferase [K02843; EC 2.4.99.24]
* C3F35_11120: glycosyl transferase family 1 [K02844; EC 2.4.1.-]
* rfaQ (C3F35_11115): putative lipopolysaccharide heptosyltransferase III [K02849; EC 2.4.99.25]
* C3F35_08060: peptidoglycan glycosyltransferase FtsI [K03587; EC 3.4.16.4]
* C3F35_20995: peptidoglycan glycosyltransferase FtsI [K03587; EC 3.4.16.4]
* C3F35_14505: monofunctional biosynthetic peptidoglycan transglycosylase [K03814; EC 2.4.99.28]
* C3F35_00320: FAD-dependent oxidoreductase [K03885; EC 1.6.5.9]
* C3F35_02660: FAD-dependent oxidoreductase [K03885; EC 1.6.5.9]
* mrcB (C3F35_07765): penicillin-binding protein 1B [K05365; EC 2.4.99.28, 3.4.16.4]
* C3F35_13590: carboxypeptidase/penicillin-binding protein 1A [K05366; EC 2.4.99.28, 3.4.16.4]
* C3F35_17870: penicillin-binding protein 1C [K05367; EC 2.4.99.28]
* C3F35_05425: penicillin-binding protein 2 [K05515; EC 3.4.16.4]
* C3F35_04425: serine-type D-Ala-D-Ala carboxypeptidase [K07258; EC 3.4.16.4]
* C3F35_05440: serine-type D-Ala-D-Ala carboxypeptidase [K07258; EC 3.4.16.4]
* C3F35_20050: serine-type D-Ala-D-Ala carboxypeptidase DacD [K07258; EC 3.4.16.4]
* C3F35_14640: serine-type D-Ala-D-Ala carboxypeptidase [K07259; EC 3.4.16.4, 3.4.21.-]
* C3F35_11995: alpha-glucosidase [K15922; EC 3.2.1.199]
* C3F35_14765: SCP2 domain-containing protein [K24843]
* C3F35_21120: isomerase/hydrolase [K29029; EC 5.3.2.2]

## Modules complete in this genome
* Valine/isoleucine biosynthesis, pyruvate => valine / 2-oxobutanoate => isoleucine (M00019)
* Serine biosynthesis, glycerate-3P => serine (M00020)
* Cysteine biosynthesis, serine => cysteine (M00021)
* Shikimate pathway, phosphoenolpyruvate + erythrose-4P => chorismate (M00022)
* Tryptophan biosynthesis, chorismate => tryptophan (M00023)
* Phenylalanine biosynthesis, chorismate => phenylpyruvate => phenylalanine (M00024)
* Tyrosine biosynthesis, chorismate => HPP => tyrosine (M00025)
* Riboflavin biosynthesis, plants and bacteria, GTP => riboflavin/FMN/FAD (M00125)
* Tetrahydrofolate biosynthesis, GTP => THF (M00126)
* Fumarate reductase, prokaryotes (M00150)
* C10-C20 isoprenoid biosynthesis, bacteria (M00364)
* Histidine biosynthesis, PRPP => histidine (M00026)
* Ornithine biosynthesis, glutamate => ornithine (M00028)
* Thiamine biosynthesis, prokaryotes, AIR (+ DXP/tyrosine) => TMP/TPP (M00127)
* De novo purine biosynthesis, PRPP + glutamine => IMP (M00048)
* Adenine ribonucleotide biosynthesis, IMP => ADP,ATP (M00049)
* Guanine ribonucleotide biosynthesis, IMP => GDP,GTP (M00050)
* De novo pyrimidine biosynthesis, glutamine (+ PRPP) => UMP (M00051)
* Pyrimidine ribonucleotide biosynthesis, UMP => UDP/UTP,CDP/CTP (M00052)
* Polyamine biosynthesis, arginine => ornithine => putrescine (M00134)
* Deoxyribonucleotide biosynthesis, ADP/GDP/CDP/UDP => dATP/dGTP/dCTP/dUTP (M00053)
* Methionine salvage pathway (M00034)
* beta-Oxidation, acyl-CoA synthesis (M00086)
* Polyamine biosynthesis, arginine => agmatine => putrescine => spermidine (M00133)
* KDO2-lipid A biosynthesis, Raetz pathway, LpxL-LpxM type (M00060)
* Glucuronate degradation, glucuronate => pyruvate + glyceraldehyde-3P (M00061)
* CMP-KDO biosynthesis, ribulose-5P => CMP-KDO (M00063)
* ADP-LDmanHep biosynthesis, sedoheptulose-7P => ADP-LDmanHep (M00064)
* Cytochrome bd ubiquinol oxidase (M00153)
* Histidine degradation, histidine => N-formiminoglutamate => glutamate (M00045)
* NADH:quinone oxidoreductase, prokaryotes (M00144)
* Succinate dehydrogenase, prokaryotes (M00149)
* Citrate cycle, first carbon oxidation, oxaloacetate => 2-oxoglutarate (M00010)
* Citrate cycle, second carbon oxidation, 2-oxoglutarate => oxaloacetate (M00011)
* Glyoxylate cycle (M00012)
* Glycolysis, core module involving three-carbon compounds (M00002)
* Gluconeogenesis, oxaloacetate => fructose-6P (M00003)
* Pentose phosphate pathway (Pentose phosphate cycle) (M00004)
* PRPP biosynthesis, ribose-5P => PRPP (M00005)
* Pentose phosphate pathway, oxidative phase, glucose-6P => ribulose-5P (M00006)
* Glycolysis (Embden-Meyerhof pathway), glucose => pyruvate (M00001)
* NAD biosynthesis, aspartate => quinolinate => NAD (M00115)
* Menaquinone biosynthesis, chorismate (+ polyprenyl-PP) => menaquinol (M00116)
* Ubiquinone biosynthesis, prokaryotes, chorismate (+ polyprenyl-PP) => ubiquinol (M00117)
* Glutathione biosynthesis, glutamate => glutathione (M00118)
* Pantothenate biosynthesis, valine/L-aspartate => pantothenate (M00119)
* Pentose phosphate pathway, non-oxidative phase, fructose-6P => ribose-5P (M00007)
* Entner-Doudoroff pathway, glucose-6P => glyceraldehyde-3P + pyruvate (M00008)
* Citrate cycle (TCA cycle, Krebs cycle) (M00009)
* Proline biosynthesis, glutamate => proline (M00015)
* Lysine biosynthesis, succinyl-DAP pathway, aspartate => lysine (M00016)
* Methionine biosynthesis, aspartate => homoserine => methionine (M00017)
* Threonine biosynthesis, aspartate => homoserine => threonine (M00018)
* Coenzyme A biosynthesis, pantothenate => CoA (M00120)
* Heme biosynthesis, plants and bacteria, glutamate => heme (M00121)
* Biotin biosynthesis, pimeloyl-ACP/CoA => biotin (M00123)
* Pyridoxal phosphate biosynthesis, erythrose-4P => pyridoxal-P (M00124)
* C5 isoprenoid biosynthesis, non-mevalonate pathway (M00096)
* Lycopene biosynthesis, geranylgeranyl-PP => lycopene (M00097)
* Assimilatory sulfate reduction, sulfate => H2S (M00176)
* Homoprotocatechuate degradation, homoprotocatechuate => 2-oxohept-3-enedioate (M00533)
* UDP-Glc biosynthesis, Glc => UDP-Glc (M00549)
* Ascorbate degradation, ascorbate => D-xylulose-5P (M00550)
* Galactonate degradation, De Ley-Doudoroff pathway, galactonate => glycerate-3P (M00552)
* Glycine cleavage system (M00621)
* Galactose degradation, Leloir pathway, galactose => alpha-D-glucose-1P (M00632)
* Cytochrome o ubiquinol oxidase (M00417)
* Assimilatory nitrate reduction, nitrate => ammonia (M00531)
* UDP-Gal biosynthesis, Gal => UDP-Gal (M00554)
* Dissimilatory nitrate reduction, nitrate => ammonia (M00530)
* Trehalose biosynthesis, D-glucose-1P => trehalose (M00565)
* Catechol ortho-cleavage, catechol => 3-oxoadipate (M00568)
* Isoleucine biosynthesis, threonine => 2-oxobutanoate => isoleucine (M00570)
* Pimeloyl-ACP biosynthesis, BioC-BioH pathway, malonyl-ACP => pimeloyl-ACP (M00572)
* Galacturonate degradation, bacteria, galacturonate => pyruvate + glyceraldehyde-3P (M00631)
* F-type ATPase, prokaryotes and chloroplasts (M00157)
* Phosphate acetyltransferase-acetate kinase pathway, acetyl-CoA => acetate (M00579)
* Leucine biosynthesis, 2-oxoisovalerate => 2-oxoisocaproate (M00432)
* Fatty acid biosynthesis, initiation (M00082)
* Fatty acid biosynthesis, elongation (M00083)
* CAM (Crassulacean acid metabolism), dark (M00168)
* Pyruvate oxidation, pyruvate => acetyl-CoA (M00307)
* beta-Oxidation (M00087)
* Phosphatidylethanolamine (PE) biosynthesis, PA => PS => PE (M00093)
* Arginine biosynthesis, ornithine => arginine (M00844)
* Siroheme biosynthesis, glutamyl-tRNA => siroheme (M00846)
* Glycogen degradation, glycogen => glucose-6P (M00855)
* dTDP-L-Rha biosynthesis, Glc-1P => dTDP-L-Rha (M00793)
* Glycogen biosynthesis, glucose-1P => glycogen/starch (M00854)
* Arginine succinyltransferase pathway, arginine => glutamate (M00879)
* Lipoic acid biosynthesis, plants and bacteria, octanoyl-ACP => dihydrolipoyl-E2/H (M00881)
* Molybdenum cofactor biosynthesis, GTP => molybdenum cofactor (M00880)
* Phenylacetate degradation, phenylaxetate => acetyl-CoA/succinyl-CoA (M00878)
* Pyrimidine deoxyribonucleotide biosynthesis, UDP => dTTP (M00938)
* Pyrimidine degradation, uracil => 3-hydroxypropanoate (M00939)
* Proline degradation, proline => glutamate (M00970)
* Lysine degradation, bacteria, L-lysine => succinate (M00956)
* UDP-GlcNAc biosynthesis, prokaryotes, Fru-6P => UDP-GlcNAc (M00909)
* Adenine ribonucleotide degradation, AMP => Urate (M00958)
* Thiamine salvage pathway, HMP/HET => TMP (M00899)
* Ubiquinone biosynthesis, O2-independent, prokaryotes, chorismate (+ polyprenyl-PP) => ubiquinol (M00989)
* UDP-MurNAc biosynthesis, Fru-6P => UDP-MurNAc (M00995)
* GDP-L-Fuc biosynthesis, GDP-Man => GDP-L-Fuc (M01016)
* PreQ1 biosynthesis, GTP => 7-Aminomethyl-7-deazaguanine (M00988)
* UDP-GlcA/GalA biosynthesis, UDP-Glc => UDP-GlcA => UDP-GalA (M00999)
* UDP-ManNAcA biosynthesis, UDP-GlcNAc => UDP-ManNAcA (M01014)
* UDP-Galf biosynthesis, UDP-Glc => UDP-Galf (M01004)
* dTDP-D-Fuc4NAc biosynthesis, Glc-1P => dTDP-D-Fuc4NAc (M01025)
* Zeaxanthin biosynthesis, lycopene => beta-carotene => zeaxanthin (M01045)
* GDP-Man biosynthesis, Fru-6P => GDP-Man (M01000)

## Related pathways
* Glycolysis / Gluconeogenesis; Citrate cycle (TCA cycle); Pentose phosphate pathway; Pentose and glucuronate interconversions; Fructose and mannose metabolism; Galactose metabolism; Ascorbate and aldarate metabolism; Fatty acid biosynthesis; Fatty acid degradation; Ubiquinone and other terpenoid-quinone biosynthesis; Oxidative phosphorylation; Arginine biosynthesis; Purine metabolism; Pyrimidine metabolism; Alanine, aspartate and glutamate metabolism; Glycine, serine and threonine metabolism; Monobactam biosynthesis; Cysteine and methionine metabolism; Valine, leucine and isoleucine degradation; Valine, leucine and isoleucine biosynthesis; Lysine biosynthesis; Lysine degradation; Arginine and proline metabolism; Carbapenem biosynthesis; Histidine metabolism; Tyrosine metabolism; Phenylalanine metabolism; Chlorocyclohexane and chlorobenzene degradation; Benzoate degradation; Fluorobenzoate degradation; Tryptophan metabolism; Phenylalanine, tyrosine and tryptophan biosynthesis; Novobiocin biosynthesis; Phenazine biosynthesis; beta-Alanine metabolism; Taurine and hypotaurine metabolism; Phosphonate and phosphinate metabolism; Selenocompound metabolism; Cyanoamino acid metabolism; D-Amino acid metabolism; Glutathione metabolism; Starch and sucrose metabolism; Other glycan degradation; Amino sugar and nucleotide sugar metabolism; Streptomycin biosynthesis; Polyketide sugar unit biosynthesis; Acarbose and validamycin biosynthesis; Lipopolysaccharide biosynthesis; O-Antigen nucleotide sugar biosynthesis; O-Antigen repeat unit biosynthesis; Exopolysaccharide biosynthesis; Peptidoglycan biosynthesis; Teichoic acid biosynthesis; Glycerolipid metabolism; Inositol phosphate metabolism; Glycerophospholipid metabolism; Ether lipid metabolism; alpha-Linolenic acid metabolism; Sphingolipid metabolism; Pyruvate metabolism; Toluene degradation; Chloroalkane and chloroalkene degradation; Naphthalene degradation; Aminobenzoate degradation; Glyoxylate and dicarboxylate metabolism; Nitrotoluene degradation; Propanoate metabolism; Styrene degradation; Butanoate metabolism; C5-Branched dibasic acid metabolism; One carbon pool by folate; Methane metabolism; Thiamine metabolism; Riboflavin metabolism; Vitamin B6 metabolism; Nicotinate and nicotinamide metabolism; Pantothenate and CoA biosynthesis; Biotin metabolism; Lipoic acid metabolism; Folate biosynthesis; Porphyrin metabolism; Terpenoid backbone biosynthesis; Carotenoid biosynthesis; Pinene, camphor and geraniol degradation; Nitrogen metabolism; Sulfur metabolism; Caprolactam degradation; Degradation of flavonoids; Biosynthesis of various plant secondary metabolites; Biosynthesis of unsaturated fatty acids; Biosynthesis of siderophore group nonribosomal peptides
